One subsystem of Generated by homology with MetaCyc database (JunGeng/Microbiota-D3), a genome-scale metabolic model of Bilophila wadsworthia ATCC 49260: 4 reactions and 3 genes.

- citrate <=> cis-aconitate + H2O in the system. citrate hydro-lyase;citrate dehydratase;citrate hydro-lyase (cis-aconitate-forming);aconitase;aconitate hydratase;Cytoplasmic aconitate hydratase, encoded by WP_029436321.1. Rhea 10231; KEGG R01325.
- cis-aconitate + H2O <=> D-threo-isocitrate in the system. D-threo-isocitrate hydro-lyase (cis-aconitate-forming);aconitate hydratase;aconitase, encoded by WP_029436321.1. Rhea 22147; KEGG R01900.
- 2-phospho-D-glycerate <=> 3-phospho-D-glycerate in the system. 2,3-bisphosphoglycerate-independent phosphoglycerate mutase;2,3-bisphosphoglycerate-dependent phosphoglycerate mutase;cofactor-independent phosphoglycerate mutase (EC 5.4.2.12), encoded by WP_029436956.1. Rhea 15904; KEGG R01518.
- 2-phospho-D-glycerate <=> phosphoenolpyruvate + H2O in the system. enolase;phosphoglycerate enolase;phosphopyruvate hydratase (EC 4.2.1.11), encoded by eno [WP_005025332.1]. Rhea 10167; KEGG R00658.

Subsystem: ethylene biosynthesis V (engineered)